Nitrogen metabolism - Burkholderia multivorans DDS 15A-1
KEGG pathway bmk00910
Organism: Burkholderia multivorans DDS 15A-1 (Prokaryotes > Bacteria > Betaproteobacteria > Burkholderia)
Derived from the reference map by orthology, which does not show that the pathway is active here.
Class: Metabolism > Energy metabolism

The biological process of the nitrogen cycle is a complex interplay among different microorganisms catalyzing different reactions, where nitrogen is found in various oxidation states ranging from +5 in nitrate to -3 in ammonia. The core nitrogen cycle involves four reduction pathways and two oxidation pathways. Nitrogen fixation is the process of reducing atmospheric molecular nitrogen to ammonia, a biologically useful reduced form incorporated into amino acids and other vital compounds. The ability of fixing atmospheric nitrogen by the nitrogenase enzyme complex is present in restricted prokaryotes (diazotrophs). The other reduction pathways are assimilatory nitrate reduction and dissimilatory nitrate reduction both for conversion to ammonia, and denitrification. Denitrification is a respiration in which nitrate or nitrite is reduced as a terminal electron acceptor under low oxygen or anoxic conditions, producing gaseous nitrogen compounds (N2, NO and N2O) to the atmosphere. The two oxidation pathways are nitrification and anaerobic ammonium oxidation (anammox). Nitrification is the oxidation of ammonia (NH3) with oxygen into nitrite followed by the oxidation of nitrite into nitrate. The first step is performed by ammonia-oxidizing microorganisms (e.g., Nitrosomonas and Nitrosococcus) and the second step by nitrite-oxidizing microorganisms (e.g., Nitrobacter). Anammox is a biochemical process of oxidizing ammonium (NH4+) into dinitrogen gas (N2) using nitrite as an electron acceptor. It occurs in the anammoxosome, a membrane bound compartment inside the cytoplasm, of anammox bacteria (e.g., Planctomycetes).

## Dissimilatory nitrate reduction, nitrate => ammonia (module M00530, complete in this genome)
1. Nitrate => Nitrite. Nitrite + Acceptor + H2O <=> Nitrate + Reduced acceptor (R00798, EC 1.7.99.-). Catalysed by nitrate reductase / nitrite oxidoreductase, alpha subunit: DM80_5598; nitrate reductase / nitrite oxidoreductase, beta subunit: narH (DM80_5599); nitrate reductase gamma subunit: narI (DM80_5601). Alternatively: Nitrate + Hydroquinone <=> Nitrite + Quinone + H2O (R09497, EC 1.7.5.1). Catalysed by nitrate reductase / nitrite oxidoreductase, alpha subunit: DM80_5598; nitrate reductase / nitrite oxidoreductase, beta subunit: narH; nitrate reductase gamma subunit: narI.
2. Nitrite => Ammonia. Ammonia + 3 NAD+ + 2 H2O <=> Nitrite + 3 NADH + 3 H+ (R00787, EC 1.7.1.15). Catalysed by nitrite reductase (NADH) large subunit: nirB (DM80_5462); nitrite reductase (NADH) small subunit: nirD (DM80_5463).

## Further reactions
Ammonia => L-Glutamine. ATP + L-Glutamate + Ammonia <=> ADP + Orthophosphate + L-Glutamine (R00253, EC 6.3.1.2). Catalysed by glutamine synthetase: DM80_1930, DM80_2802, glnA (DM80_2818), DM80_5104.
L-Glutamate <=> Ammonia. L-Glutamate + NAD+ + H2O <=> 2-Oxoglutarate + Ammonia + NADH + H+ (R00243, EC 1.4.1.2, 1.4.1.3). Catalysed by glutamate dehydrogenase (NAD(P)+): DM80_1003; glutamate dehydrogenase: DM80_5317.
L-Glutamate <=> Ammonia. L-Glutamate + NADP+ + H2O <=> 2-Oxoglutarate + Ammonia + NADPH + H+ (R00248, EC 1.4.1.13, 1.4.1.3). Catalysed by glutamate dehydrogenase (NAD(P)+): DM80_1003; glutamate synthase (NADPH) large chain: DM80_1275; glutamate synthase (NADPH) small chain: gltD (DM80_1274).
L-Glutamine => L-Glutamate. 2 L-Glutamate + NADP+ <=> L-Glutamine + 2-Oxoglutarate + NADPH + H+ (R00114, EC 1.4.1.13). Catalysed by glutamate synthase (NADPH) large chain: DM80_1275; glutamate synthase (NADPH) small chain: gltD.
CO2 => HCO3-. HCO3- + H+ <=> CO2 + H2O (R10092, EC 4.2.1.1). Catalysed by carbonic anhydrase: DM80_1993, can (DM80_2706).
2-Nitropropane => Nitrite. Ethylnitronate + Oxygen + Reduced FMN <=> Acetaldehyde + Nitrite + FMN + H2O (R00025, EC 1.13.12.16). Catalysed by nitronate monooxygenase: DM80_1502, DM80_1958, DM80_3259, DM80_3306.
Nitrile => Ammonia. Nitrile + 2 H2O <=> Carboxylate + Ammonia (R00540, EC 3.5.5.1). Catalysed by nitrilase: nit2 (DM80_966).

## Other genes on the map
DM80_5461: major Facilitator Superfamily protein [K02575]
DM80_5603: major Facilitator Superfamily protein [K02575]

## Compounds on the reference map, across all species
Oxygen; CO2; Ammonia; L-Glutamate; Formate; L-Glutamine; Nitrite; Carbamoyl phosphate; Hydroxylamine; Nitrate; HCO3-; Formamide; Nitric oxide; Nitrogen; Nitrile; Nitrous oxide; Cyanate; Carbamate; Hydrazine; Nitroalkane

## Modules complete in this genome
Dissimilatory nitrate reduction, nitrate => ammonia (M00530)

## Related pathways
Arginine biosynthesis; Alanine, aspartate and glutamate metabolism; Cyanoamino acid metabolism; Glyoxylate and dicarboxylate metabolism; Methane metabolism; Other carbon fixation pathways
